Metabolic pathways - Theropithecus gelada (gelada) (part 3 of 14)
KEGG pathway tge01100
Organism: Theropithecus gelada (gelada) (Eukaryotes > Animals > Mammals > Primates)
Derived from the reference map by orthology, which does not show that the pathway is active here.

Methionine salvage pathway (module M00034, complete in this genome)
Step 4: 5'-Methylthioadenosine <=> 5-Methylthio-D-ribose. Reaction R01401. No gene is listed for this step.
Step 5: 5-Methylthio-D-ribose <=> S-Methyl-5-thio-D-ribose 1-phosphate. Reaction R04143. No gene is listed for this step.
- Alternative to steps 4-5: 5'-Methylthioadenosine <=> S-Methyl-5-thio-D-ribose 1-phosphate. 5'-Methylthioadenosine + Orthophosphate <=> Adenine + S-Methyl-5-thio-D-ribose 1-phosphate (R01402, EC 2.4.2.28). Catalysed by 5'-methylthioadenosine phosphorylase: MTAP (112607786); purine-nucleoside/S-methyl-5'-thioadenosine phosphorylase / adenosine deaminase: LACC1 (112610822).
Step 6: S-Methyl-5-thio-D-ribose 1-phosphate <=> S-Methyl-5-thio-D-ribulose 1-phosphate (R04420, EC 5.3.1.23). Catalysed by methylthioribose-1-phosphate isomerase: MRI1 (112612919).
Step 7: S-Methyl-5-thio-D-ribulose 1-phosphate <=> 2,3-Diketo-5-methylthiopentyl-1-phosphate. S-Methyl-5-thio-D-ribulose 1-phosphate <=> 2,3-Diketo-5-methylthiopentyl-1-phosphate + H2O (R07392, EC 4.2.1.109). Catalysed by methylthioribulose-1-phosphate dehydratase: APIP (112606014).
Step 8: 2,3-Diketo-5-methylthiopentyl-1-phosphate <=> 2-Hydroxy-3-keto-5-methylthiopentenyl-1-phosphate. Reaction R07393. No gene is listed for this step.
Step 9: 2-Hydroxy-3-keto-5-methylthiopentenyl-1-phosphate <=> 1,2-Dihydroxy-5-(methylthio)pent-1-en-3-one. Reaction R07394. No gene is listed for this step.
- Alternative to steps 8-9: 2,3-Diketo-5-methylthiopentyl-1-phosphate <=> 1,2-Dihydroxy-5-(methylthio)pent-1-en-3-one. 2,3-Diketo-5-methylthiopentyl-1-phosphate + H2O <=> 1,2-Dihydroxy-5-(methylthio)pent-1-en-3-one + Orthophosphate (R07395, EC 3.1.3.77). Catalysed by enolase-phosphatase E1: ENOPH1 (112624525).
Step 10: 1,2-Dihydroxy-5-(methylthio)pent-1-en-3-one <=> 4-Methylthio-2-oxobutanoic acid. 1,2-Dihydroxy-5-(methylthio)pent-1-en-3-one + Oxygen <=> 4-Methylthio-2-oxobutanoic acid + Formate (R07364, EC 1.13.11.54). Catalysed by 1,2-dihydroxy-3-keto-5-methylthiopentene dioxygenase: ADI1 (112604811).
Step 11: 4-Methylthio-2-oxobutanoic acid <=> L-Methionine. 4-Methylthio-2-oxobutanoic acid + L-Glutamate <=> L-Methionine + 2-Oxoglutarate (R07396, EC 2.6.1.5). Catalysed by tyrosine aminotransferase: TAT (112614254).

Leucine degradation, leucine => acetoacetate + acetyl-CoA (module M00036, complete in this genome)
Step 1: L-Leucine <=> 4-Methyl-2-oxopentanoate. L-Leucine + 2-Oxoglutarate <=> 4-Methyl-2-oxopentanoate + L-Glutamate (R01090, EC 2.6.1.42). Catalysed by branched-chain amino acid aminotransferase: BCAT2 (112612968), BCAT1 (112634307).
Step 2: 4-Methyl-2-oxopentanoate + Enzyme N6-(lipoyl)lysine => [Dihydrolipoyllysine-residue (2-methylpropanoyl)transferase] S-(3-methylbutanoyl)dihydrolipoyllysine. 4-Methyl-2-oxopentanoate + Thiamin diphosphate <=> 3-Methyl-1-hydroxybutyl-ThPP + CO2 (R07601, EC 1.2.4.4). Catalysed by 2-oxoisovalerate dehydrogenase E1 component subunit alpha: BCKDHA (112612156); 2-oxoisovalerate dehydrogenase E1 component subunit beta: BCKDHB (112623328). Then: 3-Methyl-1-hydroxybutyl-ThPP + Enzyme N6-(lipoyl)lysine <=> [Dihydrolipoyllysine-residue (2-methylpropanoyl)transferase] S-(3-methylbutanoyl)dihydrolipoyllysine + Thiamin diphosphate (R07602, EC 1.2.4.4). Catalysed by 2-oxoisovalerate dehydrogenase E1 component subunit alpha: BCKDHA; 2-oxoisovalerate dehydrogenase E1 component subunit beta: BCKDHB.
Step 3: [Dihydrolipoyllysine-residue (2-methylpropanoyl)transferase] S-(3-methylbutanoyl)dihydrolipoyllysine <=> 3-Methylbutanoyl-CoA + Enzyme N6-(dihydrolipoyl)lysine. 3-Methylbutanoyl-CoA + Enzyme N6-(dihydrolipoyl)lysine <=> CoA + [Dihydrolipoyllysine-residue (2-methylpropanoyl)transferase] S-(3-methylbutanoyl)dihydrolipoyllysine (R04097, EC 2.3.1.168). Catalysed by 2-oxoisovalerate dehydrogenase E2 component (dihydrolipoyl transacylase): DBT (112613808).
Step 4: Enzyme N6-(dihydrolipoyl)lysine <=> Enzyme N6-(lipoyl)lysine. Reaction R07618 (DLD), as in step 6 of module M00009.
Step 5: From the product of step 3: 3-Methylbutanoyl-CoA <=> 3-Methylcrotonyl-CoA. 3-Methylbutanoyl-CoA + FAD <=> 3-Methylcrotonyl-CoA + FADH2 (R04095, EC 1.3.8.4, 1.3.8.7). Catalysed by acyl-CoA dehydrogenase: ACADM; isovaleryl-CoA dehydrogenase: IVD (112627638).
Step 6: 3-Methylcrotonyl-CoA <=> 3-Methylglutaconyl-CoA. ATP + 3-Methylcrotonyl-CoA + HCO3- <=> ADP + Orthophosphate + 3-Methylglutaconyl-CoA (R04138, EC 6.4.1.4). Catalysed by 3-methylcrotonyl-CoA carboxylase alpha subunit: MCCC1 (112618201); 3-methylcrotonyl-CoA carboxylase beta subunit: MCCC2 (112626779).
Step 7: 3-Methylglutaconyl-CoA <=> (S)-3-Hydroxy-3-methylglutaryl-CoA. (S)-3-Hydroxy-3-methylglutaryl-CoA <=> 3-Methylglutaconyl-CoA + H2O (R02085, EC 4.2.1.18). Catalysed by methylglutaconyl-CoA hydratase: AUH (112608714).
Step 8: (S)-3-Hydroxy-3-methylglutaryl-CoA <=> Acetoacetate. (S)-3-Hydroxy-3-methylglutaryl-CoA <=> Acetyl-CoA + Acetoacetate (R01360, EC 4.1.3.4). Catalysed by hydroxymethylglutaryl-CoA lyase: HMGCLL1 (112622757), HMGCL (112624737).

GPI-anchor biosynthesis, core oligosaccharide (module M00065, complete in this genome)
Step 1: 1-Phosphatidyl-D-myo-inositol <=> (GlcNAc)1 (Ino-P)1. UDP-N-acetyl-D-glucosamine + 1-Phosphatidyl-D-myo-inositol <=> UDP + G00143 (R05916, EC 2.4.1.198). Catalysed by phosphatidylinositol N-acetylglucosaminyltransferase subunit A: PIGA (112615505); phosphatidylinositol N-acetylglucosaminyltransferase subunit H: PIGH (112628585); phosphatidylinositol N-acetylglucosaminyltransferase subunit C: PIGC (112610541); phosphatidylinositol N-acetylglucosaminyltransferase subunit Q: PIGQ (112614617); phosphatidylinositol N-acetylglucosaminyltransferase subunit P: PIGP (112620231), 112632652; dolichol phosphate-mannose biosynthesis regulatory protein: DPM2 (112607848); phosphatidylinositol N-acetylglucosaminyltransferase subunit Y: PYURF (112625275).
Step 2: (GlcNAc)1 (Ino-P)1 <=> (GlcN)1 (Ino-P)1. G00143 + H2O <=> G00144 + Acetate (R05917, EC 3.5.1.89). Catalysed by N-acetylglucosaminylphosphatidylinositol deacetylase: PIGL (112609890).
Step 3: (GlcN)1 (Ino-P)1 <=> (GlcN)1 (Ino(acyl)-P)1. G00144 + Palmitoyl-CoA <=> G00145 + CoA (R05918, EC 2.3.-.-). Catalysed by glucosaminylphosphatidylinositol acyltransferase: PIGW (112609011).
Step 4: (GlcN)1 (Ino(acyl)-P)1 <=> (GlcN)1 (Ino(acyl)-P)1 (Man)1. Dolichyl phosphate D-mannose + G00145 <=> Dolichyl phosphate + G00146 (R05919, EC 2.4.1.-). Catalysed by GPI mannosyltransferase 1 subunit M: PIGM (112628682); GPI mannosyltransferase 1 subunit X: PIGX (112619261).
Step 5: (GlcN)1 (Ino(acyl)-P)1 (Man)1 <=> (GlcN)1 (Ino(acyl)-P)1 (Man)2. G00146 + Dolichyl phosphate D-mannose <=> G13128 + Dolichyl phosphate (R12350, EC 2.4.1.-). Catalysed by GPI mannosyltransferase 2: PIGV (112621463).
Step 6: (GlcN)1 (Ino(acyl)-P)1 (Man)2 <=> (GlcN)1 (Ino(acyl)-P)1 (Man)2 (EtN)1 (P)1. G13128 + Phosphatidylethanolamine <=> G00148 + 1,2-Diacyl-sn-glycerol (R12351, EC 2.7.-.-). Catalysed by GPI ethanolamine phosphate transferase 1: PIGN (112611640).
Step 7: (GlcN)1 (Ino(acyl)-P)1 (Man)2 (EtN)1 (P)1 <=> (GlcN)1 (Ino(acyl)-P)1 (Man)3 (EtN)1 (P)1. Dolichyl phosphate D-mannose + G00148 <=> Dolichyl phosphate + G00149 (R05922, EC 2.4.1.-). Catalysed by GPI mannosyltransferase 3: PIGB (112627431).
Step 8: (GlcN)1 (Ino(acyl)-P)1 (Man)3 (EtN)1 (P)1 <=> (GlcN)1 (Ino(acyl)-P)1 (Man)3 (EtN)2 (P)2. Phosphatidylethanolamine + G00149 <=> 1,2-Diacyl-sn-glycerol + G13044 (R08107, EC 2.7.-.-). Catalysed by GPI ethanolamine phosphate transferase 2/3 subunit F: PIGF (112604564); GPI ethanolamine phosphate transferase 3 subunit O: PIGO (112608634).
Step 9: (GlcN)1 (Ino(acyl)-P)1 (Man)3 (EtN)2 (P)2 <=> (GlcN)1 (Ino(acyl)-P)1 (Man)3 (EtN)3 (P)3. Phosphatidylethanolamine + G13044 <=> 1,2-Diacyl-sn-glycerol + G13152 (R12702, EC 2.7.-.-). Catalysed by GPI ethanolamine phosphate transferase 2/3 subunit F: PIGF; ethanolamine phosphate transferase 2 subunit G: PIGG (112624637).

Gluconeogenesis, oxaloacetate => fructose-6P (module M00003, complete in this genome)
Step 1: Oxaloacetate <=> Phosphoenolpyruvate. GTP + Oxaloacetate <=> GDP + Phosphoenolpyruvate + CO2 (R00431, EC 4.1.1.32). Catalysed by phosphoenolpyruvate carboxykinase (GTP): PCK2 (112629230), PCK1 (112632882). Alternatively: ITP + Oxaloacetate <=> IDP + Phosphoenolpyruvate + CO2 (R00726, EC 4.1.1.32). Catalysed by phosphoenolpyruvate carboxykinase (GTP): PCK2, PCK1.
Step 2: Phosphoenolpyruvate <=> 2-Phospho-D-glycerate. Reaction R00658 (ENO1, ENO3, 112620048, 112621107, 112624578, ENO2, ENO4), as in step 9 of module M00001.
Step 3: 2-Phospho-D-glycerate <=> 3-Phospho-D-glycerate. Reaction R01518 (112608399, 112620964, PGAM2, PGAM1, 112632851, BPGM), as in step 8 of module M00001.
Step 4: 3-Phospho-D-glycerate <=> 3-Phospho-D-glyceroyl phosphate. Reaction R01512 (PGK1, PGK2), as in step 7 of module M00001.
Step 5: 3-Phospho-D-glyceroyl phosphate <=> D-Glyceraldehyde 3-phosphate. Reaction R01061 (112622275, GAPDH, 112636351, GAPDHS), as in step 6 of module M00001.
Step 6: D-Glyceraldehyde 3-phosphate <=> Glycerone phosphate. Reaction R01015 (112606750, TPI1), as in step 5 of module M00001.
Step 7: Glycerone phosphate + D-Glyceraldehyde 3-phosphate <=> D-Fructose 1,6-bisphosphate. Reaction R01068 (112604485, ALDOB, ALDOC), as in step 4 of module M00001.
Step 8: D-Fructose 1,6-bisphosphate <=> D-Fructose 6-phosphate. D-Fructose 1,6-bisphosphate + H2O <=> D-Fructose 6-phosphate + Orthophosphate (R00762, EC 3.1.3.11). Catalysed by fructose-1,6-bisphosphatase I: FBP1 (112607899), FBP2 (112608177).

N-glycan biosynthesis, complex type (module M00075, complete in this genome)
Step 1: (GlcNAc)3 (Man)5 (Asn)1 <=> (GlcNAc)3 (Man)3 (Asn)1. G00013 + 2 H2O <=> G00014 + 2 alpha-D-Mannose (R05984, EC 3.2.1.114). Catalysed by alpha-mannosidase II: MAN2A1 (112626169), MAN2A2 (112628732).
Step 2: (GlcNAc)3 (Man)3 (Asn)1 <=> (GlcNAc)4 (Man)3 (Asn)1. UDP-N-acetyl-D-glucosamine + G00014 <=> UDP + G00015 (R05985, EC 2.4.1.143). Catalysed by alpha-1,6-mannosyl-glycoprotein beta-1,2-N-acetylglucosaminyltransferase: MGAT2 (112628592).
Step 3: (GlcNAc)4 (Man)3 (Asn)1 <=> (GlcNAc)5 (Man)3 (Asn)1. UDP-N-acetyl-D-glucosamine + G00015 <=> UDP + G00019 (R05986, EC 2.4.1.144). Catalysed by beta-1,4-mannosyl-glycoprotein beta-1,4-N-acetylglucosaminyltransferase: MGAT3 (112633029).
Step 4: From the product of step 2: (GlcNAc)4 (Man)3 (Asn)1 <=> (GlcNAc)5 (Man)3 (Asn)1. UDP-N-acetyl-D-glucosamine + G00015 <=> UDP + G00020 (R05987, EC 2.4.1.145). Catalysed by alpha-1,3-mannosylglycoprotein beta-1,4-N-acetylglucosaminyltransferase A/B: MGAT4A (112604554), MGAT4D (112625018), MGAT4B (112626043).
Step 5: (GlcNAc)5 (Man)3 (Asn)1 <=> (GlcNAc)6 (Man)3 (Asn)1. UDP-N-acetyl-D-glucosamine + G00020 <=> UDP + G00021 (R05991, EC 2.4.1.155). Catalysed by alpha-1,3(6)-mannosylglycoprotein beta-1,6-N-acetyl-glucosaminyltransferase: MGAT5 (112636563); mannosyl alpha-1,6-glycoprotein beta-1,6-N-acetyl-glucosaminyltransferase, isozyme B: MGAT5B (112609484).
Step 6: (GlcNAc)6 (Man)3 (Asn)1 <=> (GlcNAc)7 (Man)3 (Asn)1. UDP-N-acetyl-D-glucosamine + G00021 <=> UDP + G00022 (R05992, EC 2.4.1.201). Catalysed by alpha-1,3-mannosylglycoprotein beta-1,4-N-acetylglucosaminyltransferase C: MGAT4C (112634753).
Step 7: From the product of step 2: (GlcNAc)4 (Man)3 (Asn)1 <=> Core fucose. GDP-L-fucose + G00015 <=> GDP + Core fucose (R05988, EC 2.4.1.68). Catalysed by glycoprotein 6-alpha-L-fucosyltransferase: FUT8 (112628750).
Step 8: Core fucose <=> (Gal)2 (GlcNAc)4 (LFuc)1 (Man)3 (Asn)1. 2 UDP-D-galactose + Core fucose <=> 2 UDP + G00017 (R05989, EC 2.4.1.38). Catalysed by beta-1,4-galactosyltransferase 1: B4GALT1 (112607911); beta-1,4-galactosyltransferase 2: B4GALT2 (112612391); beta-1,4-galactosyltransferase 3: B4GALT3 (112621986).
Step 9: (Gal)2 (GlcNAc)4 (LFuc)1 (Man)3 (Asn)1 <=> DS 3. 2 CMP-N-acetylneuraminate + G00017 <=> 2 CMP + DS 3 (R05990, EC 2.4.3.1). Catalysed by beta-galactoside alpha-2,6-sialyltransferase (sialyltransferase 1): ST6GAL1 (112618316).

Adenine ribonucleotide degradation, AMP => Urate (module M00958, complete in this genome)
Step 1: AMP <=> IMP. AMP + H2O <=> IMP + Ammonia (R00181, EC 3.5.4.6). Catalysed by AMP deaminase: AMPD3 (112606677), AMPD1 (112619398), AMPD2 (112625797).
Step 2: IMP <=> Inosine. IMP + H2O <=> Inosine + Orthophosphate (R01126, EC 3.1.3.5). Catalysed by 5'-nucleotidase: NT5C1B (112605077), NT5C1A (112606409), NT5M (112609652), NT5C (112610409), NT5C2 (112631142); 5'-nucleotidase: NT5E (112622905).
Step 3: From the substrate of step 1: AMP <=> Adenosine. AMP + H2O <=> Adenosine + Orthophosphate (R00183, EC 3.1.3.5). Catalysed by 5'-nucleotidase: NT5C1B, NT5C1A, NT5M, NT5C, NT5C2; 5'-nucleotidase: NT5E.
Step 4: Adenosine <=> Inosine. Adenosine + H2O <=> Inosine + Ammonia (R01560, EC 3.5.4.4). Catalysed by adenosine deaminase: ADA (112633007); purine-nucleoside/S-methyl-5'-thioadenosine phosphorylase / adenosine deaminase: LACC1; adenosine deaminase CECR1: ADA2 (112633506).
Step 5: Inosine <=> Hypoxanthine. Inosine + Orthophosphate <=> Hypoxanthine + alpha-D-Ribose 1-phosphate (R01863, EC 2.4.2.1). Catalysed by purine-nucleoside phosphorylase: PNP (112628737); purine-nucleoside/S-methyl-5'-thioadenosine phosphorylase / adenosine deaminase: LACC1.
Step 6: Hypoxanthine <=> Xanthine. Hypoxanthine + NAD+ + H2O <=> Xanthine + NADH + H+ (R01768, EC 1.17.1.4). Catalysed by xanthine dehydrogenase/oxidase: XDH (112604828). Alternatively: Hypoxanthine + Oxygen + H2O <=> Xanthine + Hydrogen peroxide (R01769, EC 1.17.3.2). Catalysed by xanthine dehydrogenase/oxidase: XDH.
Step 7: Xanthine <=> Urate. Xanthine + NAD+ + H2O <=> Urate + NADH + H+ (R02103, EC 1.17.1.4). Catalysed by xanthine dehydrogenase/oxidase: XDH. Alternatively: Xanthine + H2O + Oxygen <=> Urate + Hydrogen peroxide (R02107, EC 1.17.3.2). Catalysed by xanthine dehydrogenase/oxidase: XDH.

Deoxyribonucleotide biosynthesis, ADP/GDP/CDP/UDP => dATP/dGTP/dCTP/dUTP (module M00053, complete in this genome)
Step 1: ADP <=> dADP. dADP + Thioredoxin disulfide + H2O <=> Thioredoxin + ADP (R02017, EC 1.17.4.1). Catalysed by ribonucleoside-diphosphate reductase subunit M1: RRM1 (112607414); ribonucleoside-diphosphate reductase subunit M2: RRM2 (112605368), RRM2B (112630580).
Step 2: dADP <=> dATP. ATP + dADP <=> ADP + dATP (R01137, EC 2.7.4.6). Catalysed by nucleoside-diphosphate kinase: NME1 (112608910), NME7 (112610070), NME4 (112614184), NME3 (112614792), NME6 (112619191), 112622198, 112622199; adenylate/nucleoside-diphosphate kinase: AK9 (112622708).
Step 3: New starting compound: GDP <=> dGDP. dGDP + Thioredoxin disulfide + H2O <=> GDP + Thioredoxin (R02019, EC 1.17.4.1). Catalysed by ribonucleoside-diphosphate reductase subunit M1: RRM1; ribonucleoside-diphosphate reductase subunit M2: RRM2, RRM2B.
Step 4: dGDP <=> dGTP. ATP + dGDP <=> ADP + dGTP (R01857, EC 2.7.4.6). Catalysed by nucleoside-diphosphate kinase: NME1, NME7, NME4, NME3, NME6, 112622198, 112622199; adenylate/nucleoside-diphosphate kinase: AK9.
Step 5: New starting compound: CDP <=> dCDP. dCDP + Thioredoxin disulfide + H2O <=> Thioredoxin + CDP (R02024, EC 1.17.4.1). Catalysed by ribonucleoside-diphosphate reductase subunit M1: RRM1; ribonucleoside-diphosphate reductase subunit M2: RRM2, RRM2B.
Step 6: dCDP <=> dCTP. ATP + dCDP <=> ADP + dCTP (R02326, EC 2.7.4.6). Catalysed by nucleoside-diphosphate kinase: NME1, NME7, NME4, NME3, NME6, 112622198, 112622199; adenylate/nucleoside-diphosphate kinase: AK9.
Step 7: New starting compound: UDP <=> dUDP. dUDP + Thioredoxin disulfide + H2O <=> Thioredoxin + UDP (R02018, EC 1.17.4.1). Catalysed by ribonucleoside-diphosphate reductase subunit M1: RRM1; ribonucleoside-diphosphate reductase subunit M2: RRM2, RRM2B.
Step 8: dUDP <=> dUTP. ATP + dUDP <=> ADP + dUTP (R02331, EC 2.7.4.6). Catalysed by nucleoside-diphosphate kinase: NME1, NME7, NME4, NME3, NME6, 112622198, 112622199; adenylate/nucleoside-diphosphate kinase: AK9.

Glucuronate pathway (uronate pathway) (module M00014, complete in this genome)
Step 1: UDP-glucose <=> UDP-glucuronate. UDP-glucose + H2O + 2 NAD+ <=> UDP-glucuronate + 2 NADH + 2 H+ (R00286, EC 1.1.1.22). Catalysed by UDPglucose 6-dehydrogenase: UGDH (112624742).
Step 2: UDP-glucuronate <=> beta-D-Glucuronoside. UDP-glucuronate + ROH <=> UDP + beta-D-Glucuronoside (R01383, EC 2.4.1.17). Catalysed by glucuronosyltransferase: 112614480, 112614481, 112615319, 112624278, 112624279, 112624280, 112624281, 112624282, UGT2B4 (112624284), UGT2A3 (112624285), 112624646, 112624786, 112624823, UGT1A6 (112636116).
Step 3: beta-D-Glucuronoside <=> D-Glucuronate. H2O + beta-D-Glucuronoside <=> D-Glucuronate + Alcohol (R01478, EC 3.2.1.31). Catalysed by beta-glucuronidase: 112620246, 112620249; klotho: KL (112610884).
Step 4: D-Glucuronate <=> L-Gulonate. L-Gulonate + NADP+ <=> D-Glucuronate + NADPH + H+ (R01481, EC 1.1.1.2). Catalysed by alcohol dehydrogenase (NADP+): AKR1A1 (112623751).
Step 5: L-Gulonate <=> 3-Dehydro-L-gulonate. L-Gulonate + NAD+ <=> 3-Dehydro-L-gulonate + NADH + H+ (R02640, EC 1.1.1.45). Catalysed by L-gulonate 3-dehydrogenase: CRYL1 (112610999).
Step 6: 3-Dehydro-L-gulonate <=> L-Xylulose. Reaction R01905. No gene is listed for this step.
Step 7: L-Xylulose <=> Xylitol. Xylitol + NADP+ <=> L-Xylulose + NADPH + H+ (R01904, EC 1.1.1.10). Catalysed by L-xylulose reductase: DCXR (112609562).
Step 8: Xylitol <=> D-Xylulose. Xylitol + NAD+ <=> D-Xylulose + NADH + H+ (R01896, EC 1.1.1.14). Catalysed by L-iditol 2-dehydrogenase: SORD (112627456).
Step 9: D-Xylulose <=> D-Xylulose 5-phosphate. ATP + D-Xylulose <=> ADP + D-Xylulose 5-phosphate (R01639, EC 2.7.1.17). Catalysed by xylulokinase: XYLB (112618602).

Heparan sulfate degradation (module M00078, complete in this genome)
Step 1: Heparan sulfate <=> (GlcA)2 (GlcN)1 (GlcNAc)1 (LIdoA)1 (S)4. Heparan sulfate + H2O <=> Heparan sulfate + G13034 (R07811, EC 3.2.1.166, 3.2.1.-). Catalysed by heparanase: HPSE (112624635); heparanase 2: HPSE2 (112631535).
Step 2: (GlcA)2 (GlcN)1 (GlcNAc)1 (LIdoA)1 (S)4 <=> (GlcA)2 (GlcN)1 (GlcNAc)1 (LIdoA)1 (S)3. G13034 + H2O <=> G13035 + Sulfate (R07812, EC 3.1.6.13). Catalysed by iduronate 2-sulfatase: IDS (112615029).
Step 3: (GlcA)2 (GlcN)1 (GlcNAc)1 (LIdoA)1 (S)3 <=> (GlcA)2 (GlcN)1 (GlcNAc)1 (S)3. G13035 + H2O <=> G13036 + L-Iduronic acid (R07813, EC 3.2.1.76). Catalysed by L-iduronidase: IDUA (112625493).
Step 4: (GlcA)2 (GlcN)1 (GlcNAc)1 (S)3 <=> (GlcA)2 (GlcN)1 (GlcNAc)1 (S)2. G13036 + H2O <=> G13037 + Sulfate (R07814, EC 3.10.1.1). Catalysed by N-sulfoglucosamine sulfohydrolase: SGSH (112609127).
Step 5: (GlcA)2 (GlcN)1 (GlcNAc)1 (S)2 <=> (GlcA)2 (GlcNAc)2 (S)2. Acetyl-CoA + G13037 <=> CoA + G13038 (R07815, EC 2.3.1.78). Catalysed by heparan-alpha-glucosaminide N-acetyltransferase: HGSNAT (112630442).
Step 6: (GlcA)2 (GlcNAc)2 (S)2 <=> (GlcA)2 (GlcNAc)1 (S)2. G13038 + H2O <=> G13039 + N-Acetyl-D-glucosamine (R07816, EC 3.2.1.50). Catalysed by alpha-N-acetylglucosaminidase: NAGLU (112610118).
Step 7: (GlcA)2 (GlcNAc)1 (S)2 <=> (GlcA)2 (GlcNAc)1 (S)1. Reaction R07817. No gene is listed for this step.
Step 8: (GlcA)2 (GlcNAc)1 (S)1 <=> (GlcA)1 (GlcNAc)1 (S)1. G13040 + H2O <=> G09660 + D-Glucuronate (R07818, EC 3.2.1.31). Catalysed by beta-glucuronidase: 112620246, 112620249.
Step 9: (GlcA)1 (GlcNAc)1 (S)1 <=> (GlcA)1 (GlcNAc)1. G09660 + H2O <=> G02632 + Sulfate (R07819, EC 3.1.6.14). Catalysed by N-acetylglucosamine-6-sulfatase: GNS (112634079).

beta-Oxidation, peroxisome, VLCFA (module M00861, complete in this genome)
Step 1: (6Z,9Z,12Z,15Z,18Z,21Z)-Tetracosahexaenoyl-CoA => (2E,6Z,9Z,12Z,15Z,18Z,21Z)-Tetracosaheptaenoyl-CoA. (6Z,9Z,12Z,15Z,18Z,21Z)-Tetracosahexaenoyl-CoA + Oxygen <=> (2E,6Z,9Z,12Z,15Z,18Z,21Z)-Tetracosaheptaenoyl-CoA + Hydrogen peroxide (R07934, EC 1.3.3.6). Catalysed by acyl-CoA oxidase: ACOX1, ACOX3.
Step 2: (2E,6Z,9Z,12Z,15Z,18Z,21Z)-Tetracosaheptaenoyl-CoA => (3R,6Z,9Z,12Z,15Z,18Z,21Z)-3-Hydroxytetracosahexaenoyl-CoA. (3R,6Z,9Z,12Z,15Z,18Z,21Z)-3-Hydroxytetracosahexaenoyl-CoA <=> (2E,6Z,9Z,12Z,15Z,18Z,21Z)-Tetracosaheptaenoyl-CoA + H2O (R07935, EC 4.2.1.119). Catalysed by (3R)-3-hydroxyacyl-CoA dehydrogenase / 3a,7a,12a-trihydroxy-5b-cholest-24-enoyl-CoA hydratase / enoyl-CoA hydratase 2: HSD17B4.
Step 3: (3R,6Z,9Z,12Z,15Z,18Z,21Z)-3-Hydroxytetracosahexaenoyl-CoA => (6Z,9Z,12Z,15Z,18Z,21Z)-3-Oxotetracosahexaenoyl-CoA. (3R,6Z,9Z,12Z,15Z,18Z,21Z)-3-Hydroxytetracosahexaenoyl-CoA + NAD+ <=> (6Z,9Z,12Z,15Z,18Z,21Z)-3-Oxotetracosahexaenoyl-CoA + NADH + H+ (R07936, EC 1.1.1.-). Catalysed by (3R)-3-hydroxyacyl-CoA dehydrogenase / 3a,7a,12a-trihydroxy-5b-cholest-24-enoyl-CoA hydratase / enoyl-CoA hydratase 2: HSD17B4.
Step 4: (6Z,9Z,12Z,15Z,18Z,21Z)-3-Oxotetracosahexaenoyl-CoA => (4Z,7Z,10Z,13Z,16Z,19Z)-Docosahexaenoyl-CoA. (4Z,7Z,10Z,13Z,16Z,19Z)-Docosahexaenoyl-CoA + Acetyl-CoA <=> CoA + (6Z,9Z,12Z,15Z,18Z,21Z)-3-Oxotetracosahexaenoyl-CoA (R07937, EC 2.3.1.16, 2.3.1.176). Catalysed by acetyl-CoA acyltransferase 1: ACAA1; sterol carrier protein 2: SCP2.
Step 5: New starting compound: (6Z,9Z,12Z,15Z,18Z)-Tetracosapentaenoyl-CoA => (2E,6Z,9Z,12Z,15Z,18Z)-Tetracosahexaenoyl-CoA. (6Z,9Z,12Z,15Z,18Z)-Tetracosapentaenoyl-CoA + Oxygen <=> (2E,6Z,9Z,12Z,15Z,18Z)-Tetracosahexaenoyl-CoA + Hydrogen peroxide (R07950, EC 1.3.3.6). Catalysed by acyl-CoA oxidase: ACOX1, ACOX3.
Step 6: (2E,6Z,9Z,12Z,15Z,18Z)-Tetracosahexaenoyl-CoA => (3R,6Z,9Z,12Z,15Z,18Z)-3-Hydroxytetracosapentaenoyl-CoA. (3R,6Z,9Z,12Z,15Z,18Z)-3-Hydroxytetracosapentaenoyl-CoA <=> (2E,6Z,9Z,12Z,15Z,18Z)-Tetracosahexaenoyl-CoA + H2O (R07951, EC 4.2.1.119). Catalysed by (3R)-3-hydroxyacyl-CoA dehydrogenase / 3a,7a,12a-trihydroxy-5b-cholest-24-enoyl-CoA hydratase / enoyl-CoA hydratase 2: HSD17B4.
Step 7: (3R,6Z,9Z,12Z,15Z,18Z)-3-Hydroxytetracosapentaenoyl-CoA => (6Z,9Z,12Z,15Z,18Z)-3-Oxotetracosapentaenoyl-CoA. (3R,6Z,9Z,12Z,15Z,18Z)-3-Hydroxytetracosapentaenoyl-CoA + NAD+ <=> (6Z,9Z,12Z,15Z,18Z)-3-Oxotetracosapentaenoyl-CoA + NADH + H+ (R07952, EC 1.1.1.-). Catalysed by (3R)-3-hydroxyacyl-CoA dehydrogenase / 3a,7a,12a-trihydroxy-5b-cholest-24-enoyl-CoA hydratase / enoyl-CoA hydratase 2: HSD17B4.
Step 8: (6Z,9Z,12Z,15Z,18Z)-3-Oxotetracosapentaenoyl-CoA => (4Z,7Z,10Z,13Z,16Z)-Docosapentaenoyl-CoA. (4Z,7Z,10Z,13Z,16Z)-Docosapentaenoyl-CoA + Acetyl-CoA <=> CoA + (6Z,9Z,12Z,15Z,18Z)-3-Oxotetracosapentaenoyl-CoA (R07953, EC 2.3.1.16, 2.3.1.176). Catalysed by acetyl-CoA acyltransferase 1: ACAA1; sterol carrier protein 2: SCP2.

Heme biosynthesis, animals and fungi, glycine => heme (module M00868, complete in this genome)
Step 1: Glycine <=> 5-Aminolevulinate. Succinyl-CoA + Glycine <=> 5-Aminolevulinate + CoA + CO2 (R00830, EC 2.3.1.37). Catalysed by 5-aminolevulinate synthase: ALAS2 (112615628), ALAS1 (112619337).
Step 2: 5-Aminolevulinate <=> Porphobilinogen. 2 5-Aminolevulinate <=> Porphobilinogen + 2 H2O (R00036, EC 4.2.1.24). Catalysed by porphobilinogen synthase: ALAD (112608080).
Step 3: Porphobilinogen <=> Hydroxymethylbilane. 4 Porphobilinogen + H2O <=> Hydroxymethylbilane + 4 Ammonia (R00084, EC 2.5.1.61). Catalysed by hydroxymethylbilane synthase: HMBS (112606259).
Step 4: Hydroxymethylbilane <=> Uroporphyrinogen III. Hydroxymethylbilane <=> Uroporphyrinogen III + H2O (R03165, EC 4.2.1.75). Catalysed by uroporphyrinogen-III synthase: UROS (112631125).
Step 5: Uroporphyrinogen III <=> Coproporphyrinogen III. Uroporphyrinogen III <=> Coproporphyrinogen III + 4 CO2 (R03197, EC 4.1.1.37). Catalysed by uroporphyrinogen decarboxylase: UROD (112622408).
Step 6: Coproporphyrinogen III <=> Protoporphyrinogen IX. Coproporphyrinogen III + Oxygen <=> Protoporphyrinogen IX + 2 CO2 + 2 H2O (R03220, EC 1.3.3.3). Catalysed by coproporphyrinogen III oxidase: CPOX (112619686).
Step 7: Protoporphyrinogen IX <=> Protoporphyrin. Protoporphyrinogen IX + 3 Oxygen <=> Protoporphyrin + 3 Hydrogen peroxide (R03222, EC 1.3.3.4). Catalysed by protoporphyrinogen/coproporphyrinogen III oxidase: PPOX (112621929).
Step 8: Protoporphyrin <=> Heme. Protoporphyrin + Fe2+ <=> Heme + 2 H+ (R00310, EC 4.98.1.1). Catalysed by protoporphyrin/coproporphyrin ferrochelatase: FECH (112611429).

NAD biosynthesis, tryptophan => quinolinate => NAD (module M00912, complete in this genome)
Step 1: L-Tryptophan <=> L-Formylkynurenine. L-Tryptophan + Oxygen <=> L-Formylkynurenine (R00678, EC 1.13.11.11, 1.13.11.52). Catalysed by tryptophan 2,3-dioxygenase: TDO2 (112625026); indoleamine 2,3-dioxygenase: IDO1 (112630102), IDO2 (112630460).
Step 2: L-Formylkynurenine <=> L-Kynurenine. L-Formylkynurenine + H2O <=> Formate + L-Kynurenine (R01959, EC 3.5.1.9). Catalysed by arylformamidase: AFMID (112610155).
Step 3: L-Kynurenine <=> 3-Hydroxy-L-kynurenine. L-Kynurenine + Oxygen + NADPH + H+ <=> 3-Hydroxy-L-kynurenine + NADP+ + H2O (R01960, EC 1.14.13.9). Catalysed by kynurenine 3-monooxygenase: KMO (112631769).
Step 4: 3-Hydroxy-L-kynurenine <=> 3-Hydroxyanthranilate. 3-Hydroxy-L-kynurenine + H2O <=> 3-Hydroxyanthranilate + L-Alanine (R02668, EC 3.7.1.3). Catalysed by kynureninase: KYNU (112636509).
Step 5: 3-Hydroxyanthranilate <=> 2-Amino-3-carboxymuconate semialdehyde. 3-Hydroxyanthranilate + Oxygen <=> 2-Amino-3-carboxymuconate semialdehyde (R02665, EC 1.13.11.6). Catalysed by 3-hydroxyanthranilate 3,4-dioxygenase: HAAO (112604768).
Step 6: 2-Amino-3-carboxymuconate semialdehyde <=> Quinolinate. Quinolinate + H2O <=> 2-Amino-3-carboxymuconate semialdehyde (R04293). Non-enzymatic.
Step 7: Quinolinate <=> Nicotinate D-ribonucleotide. Nicotinate D-ribonucleotide + Diphosphate + CO2 <=> Quinolinate + 5-Phospho-alpha-D-ribose 1-diphosphate (R03348, EC 2.4.2.19). Catalysed by nicotinate-nucleotide pyrophosphorylase (carboxylating): QPRT (112614246).
Step 8: Nicotinate D-ribonucleotide <=> Deamino-NAD+. ATP + Nicotinate D-ribonucleotide <=> Diphosphate + Deamino-NAD+ (R03005, EC 2.7.7.1, 2.7.7.18). Catalysed by nicotinamide mononucleotide adenylyltransferase: NMNAT2 (112607976), NMNAT3 (112618731), NMNAT1 (112636072).
Step 9: Deamino-NAD+ <=> NAD+. ATP + Deamino-NAD+ + L-Glutamine + H2O <=> AMP + Diphosphate + NAD+ + L-Glutamate (R00257, EC 6.3.5.1). Catalysed by NAD+ synthase (glutamine-hydrolysing): NADSYN1 (112606696).

Ubiquinone biosynthesis, eukaryotes, 4-hydroxybenzoate + polyprenyl-PP => ubiquinone (module M00128, complete in this genome)
Step 1: 4-Hydroxybenzoate + all-trans-Polyprenyl diphosphate <=> 4-Hydroxy-3-polyprenylbenzoate. all-trans-Polyprenyl diphosphate + 4-Hydroxybenzoate <=> 4-Hydroxy-3-polyprenylbenzoate + Diphosphate (R05000, EC 2.5.1.39). Catalysed by 4-hydroxybenzoate polyprenyltransferase: COQ2 (112624667).
Step 2: 4-Hydroxy-3-polyprenylbenzoate <=> 3,4-Dihydroxy-5-polyprenylbenzoate. 4-Hydroxy-3-polyprenylbenzoate + 2 Reduced [2Fe-2S] ferredoxin + Oxygen + 2 H+ <=> 3,4-Dihydroxy-5-polyprenylbenzoate + 2 Oxidized [2Fe-2S] ferredoxin + H2O (R08770, EC 1.14.15.45). Catalysed by 4-hydroxy-3-polyprenylbenzoate 5-hydroxylase / 2-methoxy-6-polyprenylphenol 4-hydroxylase: COQ6 (112628795).
Step 3: 3,4-Dihydroxy-5-polyprenylbenzoate <=> 3-Methoxy-4-hydroxy-5-polyprenylbenzoate. 3,4-Dihydroxy-5-polyprenylbenzoate + S-Adenosyl-L-methionine <=> 3-Methoxy-4-hydroxy-5-polyprenylbenzoate + S-Adenosyl-L-homocysteine (R08771, EC 2.1.1.114). Catalysed by polyprenyldihydroxybenzoate methyltransferase / 3-demethylubiquinol 3-O-methyltransferase: COQ3 (112622631).
Step 4: 3-Methoxy-4-hydroxy-5-polyprenylbenzoate <=> 2-Polyprenyl-6-methoxyphenol. 3-Methoxy-4-hydroxy-5-polyprenylbenzoate <=> 2-Polyprenyl-6-methoxyphenol + CO2 (R08772, EC 4.1.1.130). Catalysed by 4-hydroxy-3-methoxy-5-polyprenylbenzoate decarboxylase: COQ4 (112607977).
Step 5: 2-Polyprenyl-6-methoxyphenol <=> 2-Methoxy-6-all-trans-polyprenyl-1,4-benzoquinol. 2-Polyprenyl-6-methoxyphenol + 2 Reduced [2Fe-2S] ferredoxin + Oxygen + 2 H+ <=> 2-Methoxy-6-all-trans-polyprenyl-1,4-benzoquinol + 2 Oxidized [2Fe-2S] ferredoxin + H2O (R13426, EC 1.14.15.46). Catalysed by 4-hydroxy-3-polyprenylbenzoate 5-hydroxylase / 2-methoxy-6-polyprenylphenol 4-hydroxylase: COQ6.
Step 6: 2-Methoxy-6-all-trans-polyprenyl-1,4-benzoquinol <=> 5-Methoxy-2-methyl-3-(all-trans-polyprenyl)benzene-1,4-diol. S-Adenosyl-L-methionine + 2-Methoxy-6-all-trans-polyprenyl-1,4-benzoquinol <=> S-Adenosyl-L-homocysteine + 5-Methoxy-2-methyl-3-(all-trans-polyprenyl)benzene-1,4-diol (R09737, EC 2.1.1.201). Catalysed by 2-methoxy-6-polyprenyl-1,4-benzoquinol methylase: COQ5 (112635416).
Step 7: 5-Methoxy-2-methyl-3-(all-trans-polyprenyl)benzene-1,4-diol => 2-Polyprenyl-3-methyl-6-methoxy-1,4-benzoquinone. Reaction R13456. No gene is listed for this step.
Step 8: 2-Polyprenyl-3-methyl-6-methoxy-1,4-benzoquinone <=> 2-Polyprenyl-3-methyl-5-hydroxy-6-methoxy-1,4-benzoquinone. 2-Polyprenyl-3-methyl-6-methoxy-1,4-benzoquinone + NADH + Oxygen <=> 2-Polyprenyl-3-methyl-5-hydroxy-6-methoxy-1,4-benzoquinone + NAD+ + H2O (R13408, EC 1.14.13.253). Catalysed by 3-demethoxyubiquinone 3-hydroxylase (NADH): COQ7 (112614185).
Step 9: 2-Polyprenyl-3-methyl-5-hydroxy-6-methoxy-1,4-benzoquinone <=> Ubiquinone. 2-Polyprenyl-3-methyl-5-hydroxy-6-methoxy-1,4-benzoquinone + S-Adenosyl-L-methionine <=> Ubiquinone + S-Adenosyl-L-homocysteine (R08781, EC 2.1.1.64). Catalysed by polyprenyldihydroxybenzoate methyltransferase / 3-demethylubiquinol 3-O-methyltransferase: COQ3.

Tryptophan metabolism, tryptophan => kynurenine => 2-aminomuconate (module M00038, complete in this genome)
Step 1: L-Tryptophan <=> L-Formylkynurenine. Reaction R00678 (TDO2, IDO1, IDO2), as in step 1 of module M00912.
Step 2: L-Formylkynurenine <=> L-Kynurenine. Reaction R01959 (AFMID), as in step 2 of module M00912.
Step 3: L-Kynurenine <=> 3-Hydroxy-L-kynurenine. Reaction R01960 (KMO), as in step 3 of module M00912.
Step 4: 3-Hydroxy-L-kynurenine <=> 3-Hydroxyanthranilate. Reaction R02668 (KYNU), as in step 4 of module M00912.
Step 5: 3-Hydroxyanthranilate <=> 2-Amino-3-carboxymuconate semialdehyde. Reaction R02665 (HAAO), as in step 5 of module M00912.
Step 6: 2-Amino-3-carboxymuconate semialdehyde <=> 2-Aminomuconate semialdehyde. 2-Amino-3-carboxymuconate semialdehyde <=> 2-Aminomuconate semialdehyde + CO2 (R04323, EC 4.1.1.45). Catalysed by aminocarboxymuconate-semialdehyde decarboxylase: ACMSD (112636286).
Step 7: 2-Aminomuconate semialdehyde <=> 2-Aminomuconate. 2-Aminomuconate semialdehyde + NAD+ + H2O <=> 2-Aminomuconate + H+ + NADH (R03889, EC 1.2.1.32). Catalysed by aminomuconate-semialdehyde dehydrogenase: ALDH8A1 (112622976).

C5 isoprenoid biosynthesis, mevalonate pathway (module M00095, complete in this genome)
Step 1: Acetyl-CoA <=> Acetoacetyl-CoA. Reaction R00238 (ACAT1, ACAT2, ACAA2, HADHB, ACAA1), as in step 28 of module M00087.
Step 2: Acetoacetyl-CoA + Acetyl-CoA <=> (S)-3-Hydroxy-3-methylglutaryl-CoA. (S)-3-Hydroxy-3-methylglutaryl-CoA + CoA <=> Acetyl-CoA + H2O + Acetoacetyl-CoA (R01978, EC 2.3.3.10). Catalysed by hydroxymethylglutaryl-CoA synthase: HMGCS1 (112625907), HMGCS2 (112626969).
